Path2Models BMID000000141012: Purine metabolism
Organism: Aeromonas hydrophila subsp. hydrophila (strain ATCC 7966 / NCIB 9240)
96 reactions and 80 genes.
The model assigns no subsystems; reactions are grouped by the KEGG pathway of their KEGG reaction, so a group may be only a fragment of its pathway. Arrows are two-way because the pipeline did not curate directions.

1. ATP:pyruvate 2-O-phosphotransferase (MNXR4545_i), EC 2.7.1.40
   pyruvate + ATP ⇌ H(+) + ADP + phosphoenolpyruvate  (intracellular)
   Genes: pyk or pyk or pykF or ndk or ppsA

2. GTP:pyruvate 2-O-phosphotransferase (MNXR59149_i), EC 2.7.1.40
   H(+) + pyruvate + GTP ⇌ H(+) + GDP(2-) + phosphoenolpyruvate  (intracellular)
   Genes: pyk or pyk or pykF or ndk

3. 2'-Deoxyguanosine 5'-diphosphate:oxidized-thioredoxin 2'-oxidoreductase (MNXR55888_i), EC 1.17.4.1
   thioredoxin + GDP(2-) ⇌ thioredoxin disulfide + H2O + dGDP  (intracellular)
   Genes: AHA_RS04395 or nrdA or nrdB

4. ATP:dGMP phosphotransferase (MNXR55214_i), EC 2.7.4.12, 2.7.4.8
   dGDP + ADP ⇌ ATP + dGMP(2-)  (intracellular)
   Genes: gmk

5. 2'-Deoxyguanosine 5'-monophosphate phosphohydrolase (MNXR3881_i), EC 3.1.3.2, 3.1.3.31, 3.1.3.5, 3.1.3.6, 3.6.1.11
   H2O + dGMP(2-) ⇌ 2'-deoxyguanosine + phosphate  (intracellular)
   Genes: surE or AHA_RS05070 or AHA_RS09665 or yfbR or AHA_RS15970

6. Deoxyguanosine:orthophosphate ribosyltransferase (MNXR4525_i), EC 2.4.2.1, 2.4.2.4
   guanine + 2-deoxy-alpha-D-ribose 1-phosphate(2-) ⇌ 2'-deoxyguanosine + phosphate  (intracellular)
   Genes: deoD or deoD

7. dGTP triphosphohydrolase (MNXR3905_i), EC 3.1.5.1
   H2O + dGTP(3-) ⇌ H(+) + triphosphate(4-) + 2'-deoxyguanosine  (intracellular)
   Genes: dgt

8. ATP:deoxyguanosine 5'-phosphotransferase (MNXR1527_i), EC 2.7.1.113, 2.7.1.74
   H(+) + dGMP(2-) + ADP ⇌ ATP + 2'-deoxyguanosine  (intracellular)
   Genes: surE or AHA_RS05070 or AHA_RS09665 or yfbR or AHA_RS15970

9. 2'-Deoxyguanosine 5'-triphosphate diphosphohydrolase (MNXR3894_i), EC 3.5.4.25, 3.6.1.-, 3.6.1.19, 3.6.1.23, 3.6.1.55, 3.6.1.56
   H2O + dGTP(3-) ⇌ H(+) + diphosphate(3-) + dGMP(2-)  (intracellular)
   Genes: AHA_RS04265

10. 5-phosphoribosylamine:diphosphate phospho-alpha-D-ribosyltransferase (glutamate-amidating) (MNXR55597_i), EC 2.4.2.14
   H2O + L-glutamine zwitterion + 5-phosphoribosyl diphosphate ⇌ diphosphate(3-) + 5-phosphonato-D-ribosylaminium(1-) + L-glutamate  (intracellular)
   Genes: purF

11. Xanthosine-5'-phosphate:L-glutamine amido-ligase (AMP-forming) (MNXR32727_i), EC 6.3.4.1, 6.3.5.2
   H2O + 5'-xanthylate(2-) + ATP + L-glutamine zwitterion ⇌ 2 H(+) + diphosphate(3-) + GMP(3-) + AMP + L-glutamate  (intracellular)
   Genes: guaA

12. 5'-Phosphoribosylformylglycinamide:L-glutamine amido-ligase (ADP-forming) (MNXR55855_i), EC 6.3.5.3
   H2O + ATP + L-glutamine zwitterion + N(2)-formyl-N(1)-(5-phospho-D-ribosyl)glycinamide(2-) ⇌ H(+) + 2-(Formamido)-N1-(5-prime-phosphoribosyl)acetamidine + ADP + L-glutamate + phosphate  (intracellular)
   Genes: purL

13. 2-(Formamido)-N1-(5-phosphoribosyl)acetamidine cyclo-ligase (ADP-forming) (MNXR55853_i), EC 6.3.3.1
   H(+) + ATP + 2-(Formamido)-N1-(5-prime-phosphoribosyl)acetamidine ⇌ H(+) + 5-amino-1-(5-phosphonato-D-ribosyl)imidazol-3-ium + ADP + phosphate  (intracellular)
   Genes: purM

14. 5-amino-1-(5-phospho-D-ribosyl)imidazole:carbon-dioxide ligase (ADP-forming) (MNXR590_i), EC 6.3.4.18
   2 H(+) + 5-carboxylatoamino-1-(5-O-phosphonato-D-ribosyl)imidazole(3-) + ADP + phosphate ⇌ ATP + 5-amino-1-(5-phosphonato-D-ribosyl)imidazol-3-ium + bicarbonate  (intracellular)
   Genes: AHA_RS00335

15. inosine-5'-phosphate:NADP+ oxidoreductase (aminating) (MNXR2787_i), EC 1.6.6.8, 1.7.1.7
   2 H(+) + GMP(3-) + NADPH ⇌ IMP(2-) + NH4(+) + NADP(+)  (intracellular)
   Genes: AHA_RS16320

16. IMP:L-aspartate ligase (GDP-forming) (MNXR54990_i), EC 6.3.4.4
   H(+) + IMP(2-) + L-aspartate(1-) + GTP ⇌ 2 H(+) + GDP(2-) + N(6)-(1,2-dicarboxylatoethyl)-AMP(4-) + phosphate  (intracellular)
   Genes: AHA_RS15750

17. N6-(1,2-dicarboxyethyl)AMP AMP-lyase (fumarate-forming) (MNXR514_i), EC 4.3.2.2
   AMP + fumarate(2-) ⇌ N(6)-(1,2-dicarboxylatoethyl)-AMP(4-)  (intracellular)
   Genes: purB

18. ATP:GMP phosphotransferase (MNXR55568_i), EC 2.7.4.8
   H(+) + GMP(3-) + ATP ⇌ GDP(2-) + ADP  (intracellular)
   Genes: gmk

19. guanosine-3',5'-bis(diphosphate) 3'-diphosphohydrolase (MNXR55843_i), EC 3.1.7.2
   H(+) + guanosine 3',5'-bis(diphosphate) + H2O ⇌ diphosphate(3-) + GDP(2-)  (intracellular)
   Genes: spoT

20. polyribonucleotide:phosphate guanylyltransferase (MNXR59154_i), EC 2.7.7.8
   A 3'-phosphopolynucleotide + phosphate ⇌ GDP(2-) + A 3'-phosphopolynucleotide  (intracellular)
   Genes: pnp

21. polyribonucleotide:phosphate adenylyltransferase (MNXR59152_i), EC 2.7.7.8
   A 3'-phosphopolynucleotide + phosphate ⇌ A 3'-phosphopolynucleotide + ADP  (intracellular)
   Genes: pnp

22. ATP:polynucleotide adenylyltransferase (MNXR59150_i), EC 2.7.7.19, 2.7.7.48, 2.7.7.6
   ATP + A 3'-phosphopolynucleotide ⇌ diphosphate(3-) + A 3'-phosphopolynucleotide  (intracellular)
   Genes: rpoZ or AHA_RS01655 or rpoC or rpoB

23. GTP:RNA guanylyltransferase (DNA-directed) (MNXR59156_i), EC 2.7.7.48, 2.7.7.6
   A 3'-phosphopolynucleotide + GTP ⇌ diphosphate(3-) + A 3'-phosphopolynucleotide  (intracellular)
   Genes: rpoZ or AHA_RS01655 or rpoC or rpoB

24. ATP diphosphate-lyase (cyclizing; 3',5'-cyclic-AMP-forming) (MNXR485_i), EC 4.6.1.1
   ATP ⇌ diphosphate(3-) + 3',5'-cyclic AMP(1-)  (intracellular)
   Genes: AHA_RS02360 or cyaB or AHA_RS19050

25. Deoxyadenosine 5'-triphosphate:DNA deoxynucleotidyltransferase (DNA-directed) (MNXR14582_i), EC 2.7.7.7
   diphosphate(3-) + DNA ⇌ dATP + DNA  (intracellular)
   Genes: dnaN or polA or dnaE or dnaQ or AHA_RS10430 or dnaX or holB or holA or AHA_RS18705

26. 2'-Deoxyadenosine 5'-triphosphate:oxydized-thioredoxin 2'-oxidoreductase (MNXR4645_i), EC 1.17.4.2
   thioredoxin + ATP ⇌ thioredoxin disulfide + H2O + dATP  (intracellular)
   Genes: nrdD

27. ATP:dADP phosphotransferase (MNXR55765_i), EC 2.7.4.6
   ATP + dADP ⇌ dATP + ADP  (intracellular)
   Genes: ndk or pyk or pyk or pykF

28. dATP:pyruvate 2-O-phosphotransferase (MNXR59224_i), EC 2.7.1.40
   pyruvate + dATP ⇌ H(+) + dADP + phosphoenolpyruvate  (intracellular)
   Genes: pyk or pyk or pykF or ndk

29. 2'-Deoxyadenosine 5'-diphosphate:oxidized-thioredoxin 2'-oxidoreductase (MNXR55886_i), EC 1.17.4.1
   thioredoxin + ADP ⇌ thioredoxin disulfide + H2O + dADP  (intracellular)
   Genes: AHA_RS04395 or nrdA or nrdB

30. ATP:dAMP phosphotransferase (MNXR55198_i), EC 2.7.4.11, 2.7.4.3
   dADP + ADP ⇌ ATP + dAMP  (intracellular)
   Genes: adk

31. 2'-Deoxyadenosine 5'-monophosphate phosphohydrolase (MNXR3879_i), EC 3.1.3.5
   H2O + dAMP ⇌ 2'-deoxyadenosine + phosphate  (intracellular)
   Genes: surE or AHA_RS05070 or AHA_RS09665 or yfbR or AHA_RS15970

32. Deoxyadenosine aminohydrolase (MNXR1403_i), EC 3.5.4.17, 3.5.4.4
   H(+) + H2O + 2'-deoxyadenosine ⇌ NH4(+) + 2'-deoxyinosine  (intracellular)
   Genes: add or AHA_RS13400

33. Deoxyinosine:orthophosphate ribosyltransferase (MNXR4527_i), EC 2.4.2.1, 2.4.2.4
   hypoxanthine + 2-deoxy-alpha-D-ribose 1-phosphate(2-) ⇌ phosphate + 2'-deoxyinosine  (intracellular)
   Genes: deoD or deoD

34. Adenosine aminohydrolase (MNXR466_i), EC 3.5.4.4
   H(+) + H2O + adenosine ⇌ NH4(+) + inosine  (intracellular)
   Genes: add or AHA_RS13400

35. ATP:inosine 5'-phosphotransferase (MNXR3111_i), EC 2.7.1.73
   H(+) + IMP(2-) + ADP ⇌ ATP + inosine  (intracellular)
   Genes: AHA_RS12555

36. Inosine 5'-monophosphate phosphohydrolase (MNXR3873_i), EC 3.1.3.1, 3.1.3.31, 3.1.3.5
   inosine + phosphate ⇌ IMP(2-) + H2O  (intracellular)
   Genes: surE or AHA_RS05070 or AHA_RS09665 or yfbR or AHA_RS15970

37. IMP:NAD+ oxidoreductase (MNXR3100_i), EC 1.1.1.205
   H(+) + NADH(2-) + 5'-xanthylate(2-) ⇌ IMP(2-) + H2O + NAD(+)  (intracellular)
   Genes: guaB

38. IMP:diphosphate phospho-D-ribosyltransferase (MNXR55640_i), EC 2.4.2.8
   hypoxanthine + 5-phosphoribosyl diphosphate ⇌ diphosphate(3-) + IMP(2-)  (intracellular)
   Genes: hpt

39. Inosine 5'-triphosphate pyrophosphohydrolase (MNXR3904_i), EC 3.6.1.-, 3.6.1.19, 3.6.1.8
   H2O + ITP(3-) ⇌ H(+) + diphosphate(3-) + IMP(2-)  (intracellular)
   Genes: mazG or AHA_RS04265

40. IMP 1,2-hydrolase (decyclizing) (MNXR3099_i), EC 2.1.2.3, 3.5.4.10
   IMP(2-) + H2O ⇌ 5-formamido-1-(5-phospho-D-ribosyl)imidazole-4-carboxamide(2-)  (intracellular)
   Genes: purH

41. 10-Formyltetrahydrofolate:5'-phosphoribosyl-5-amino-4-imidazolecarboxamide formyltransferase (MNXR588_i), EC 2.1.2.3
   10-formyltetrahydrofolate(2-) + 5-amino-1-(5-phospho-D-ribosyl)imidazole-4-carboxamide(2-) ⇌ 5-formamido-1-(5-phospho-D-ribosyl)imidazole-4-carboxamide(2-) + (6S)-5,6,7,8-tetrahydrofolate  (intracellular)
   Genes: purH or AHA_RS08070 or purT or purN

42. 5-formaminoimidazole-4-carboxamide-1-beta-D-ribofuranosyl 5'-monophosphate synthetase (MNXR589_i), EC 6.3.4.-
   ATP + 5-amino-1-(5-phospho-D-ribosyl)imidazole-4-carboxamide(2-) + formate ⇌ 5-formamido-1-(5-phospho-D-ribosyl)imidazole-4-carboxamide(2-) + ADP + phosphate  (intracellular)
   Genes: purH

43. 10-Formyltetrahydrofolate:5'-phosphoribosylglycinamide formyltransferase (MNXR2551_i), EC 2.1.2.2
   H(+) + N(2)-formyl-N(1)-(5-phospho-D-ribosyl)glycinamide(2-) + (6S)-5,6,7,8-tetrahydrofolate ⇌ 10-formyltetrahydrofolate(2-) + N(1)-(5-phospho-D-ribosyl)glycinamide(1-)  (intracellular)
   Genes: purT or purN or purH or AHA_RS08070

44. 5-Phospho-D-ribosylamine:glycine ligase (ADP-forming) (MNXR4421_i), EC 6.3.4.13
   H(+) + N(1)-(5-phospho-D-ribosyl)glycinamide(1-) + ADP + phosphate ⇌ glycine + ATP + 5-phosphonato-D-ribosylaminium(1-)  (intracellular)
   Genes: purD

45. 5'-Inosinate phosphoribohydrolase (MNXR56494_i), EC 3.2.2.12
   hypoxanthine + D-ribose 5-phosphate ⇌ IMP(2-) + H2O  (intracellular)
   Genes: hpt

46. AMP:diphosphate phospho-D-ribosyltransferase (MNXR54984_i), EC 2.4.2.7, 2.4.2.8
   adenine + 5-phosphoribosyl diphosphate ⇌ diphosphate(3-) + AMP  (intracellular)
   Genes: apt

47. Xanthosine-5'-phosphate:ammonia ligase (AMP-forming) (MNXR2788_i), EC 6.3.4.1, 6.3.5.2
   2 H(+) + diphosphate(3-) + GMP(3-) + AMP ⇌ NH4(+) + 5'-xanthylate(2-) + ATP  (intracellular)
   Genes: guaA

48. Guanine aminohydrolase (MNXR2844_i), EC 3.5.4.3
   H(+) + H2O + guanine ⇌ NH4(+) + 9H-xanthine  (intracellular)
   Genes: guaD

49. ATP:carbamate phosphotransferase (MNXR1064_i), EC 2.7.2.2
   2 H(+) + carbamoyl phosphate(2-) + ADP ⇌ CO(2) + NH4(+) + ATP  (intracellular)
   Genes: arcC or arcC

50. Xanthosine:orthophosphate ribosyltransferase (MNXR4528_i), EC 2.4.2.-, 2.4.2.1
   9H-xanthine + alpha-D-ribose 1-phosphate(2-) ⇌ xanthosine + phosphate  (intracellular)
   Genes: deoD or deoD or xapA

51. Xanthosine 5'-phosphate phosphohydrolase (MNXR3872_i), EC 3.1.3.5
   H2O + 5'-xanthylate(2-) ⇌ xanthosine + phosphate  (intracellular)
   Genes: surE or AHA_RS05070 or AHA_RS09665 or yfbR or AHA_RS15970

52. XMP:pyrophosphate phosphoribosyltransferase (MNXR56050_i), EC 2.4.2.22, 2.4.2.8
   9H-xanthine + 5-phosphoribosyl diphosphate ⇌ diphosphate(3-) + 5'-xanthylate(2-)  (intracellular)
   Genes: hpt or gpt

53. GMP:diphosphate 5-phospho-alpha-D-ribosyltransferase (MNXR55611_i), EC 2.4.2.22, 2.4.2.7, 2.4.2.8
   guanine + 5-phosphoribosyl diphosphate ⇌ diphosphate(3-) + GMP(3-)  (intracellular)
   Genes: hpt or gpt or apt

54. Guanosine 5'-monophosphate phosphohydrolase (MNXR3882_i), EC 3.1.3.1, 3.1.3.2, 3.1.3.25, 3.1.3.31, 3.1.3.5, 3.1.3.6, 3.6.1.11
   guanosine + phosphate ⇌ GMP(3-) + H2O  (intracellular)
   Genes: surE or AHA_RS05070 or AHA_RS09665 or yfbR or AHA_RS15970

55. ATP:guanosine 5'-phosphotransferase (MNXR2817_i), EC 2.7.1.73
   H(+) + GMP(3-) + ADP ⇌ ATP + guanosine  (intracellular)
   Genes: AHA_RS12555

56. guanosine:phosphate alpha-D-ribosyltransferase (MNXR4524_i), EC 2.4.2.1, 2.4.2.15
   guanine + alpha-D-ribose 1-phosphate(2-) ⇌ guanosine + phosphate  (intracellular)
   Genes: deoD or deoD

57. GTP diphosphohydrolase (diphosphate-forming) (MNXR3897_i), EC 3.5.4.25, 3.6.1.19, 3.6.1.55, 3.6.1.8, 3.6.1.9
   H2O + GTP ⇌ H(+) + diphosphate(3-) + GMP(3-)  (intracellular)
   Genes: mazG or AHA_RS04265

58. Deoxyguanosine 5'-triphosphate:DNA deoxynucleotidyltransferase (DNA-directed) (MNXR14583_i), EC 2.7.7.7
   diphosphate(3-) + DNA ⇌ dGTP(3-) + DNA  (intracellular)
   Genes: dnaN or polA or dnaE or dnaQ or AHA_RS10430 or dnaX or holB or holA or AHA_RS18705

59. ATP:dGDP phosphotransferase (MNXR55762_i), EC 2.7.4.6
   H(+) + ATP + dGDP ⇌ dGTP(3-) + ADP  (intracellular)
   Genes: ndk or pyk or pyk or pykF

60. 2'-Deoxyguanosine 5'-triphosphate:oxydized-thioredoxin 2'-oxidoreductase (MNXR4647_i), EC 1.17.4.2
   thioredoxin + GTP ⇌ thioredoxin disulfide + H2O + dGTP(3-)  (intracellular)
   Genes: nrdD

61. dGTP:pyruvate 2-O-phosphotransferase (MNXR59293_i), EC 2.7.1.40
   pyruvate + dGTP(3-) ⇌ H(+) + dGDP + phosphoenolpyruvate  (intracellular)
   Genes: pyk or pyk or pykF or ndk

62. ATP:sulfate adenylyltransferase (MNXR4764_i), EC 2.7.7.4
   H(+) + ATP + sulfate ⇌ diphosphate(3-) + adenosine 5'-phosphosulfate  (intracellular)
   Genes: cysN or cysD

63. ATP:adenylylsulfate 3'-phosphotransferase (MNXR513_i), EC 2.7.1.25
   H(+) + 3'-phosphoadenosine-5'-phosphosulfate + ADP ⇌ adenosine 5'-phosphosulfate + ATP  (intracellular)
   Genes: cysC or AHA_RS20995 or cysQ or cysQ

64. XTP pyrophosphohydrolase (MNXR3896_i), EC 3.6.1.-, 3.6.1.19
   H(+) + diphosphate(3-) + 5'-xanthylate(2-) ⇌ XTP(3-) + H2O  (intracellular)
   Genes: AHA_RS04265

65. ATP diphosphohydrolase (diphosphate-forming) (MNXR3901_i), EC 3.6.1.8, 6.5.1.1, 6.5.1.3
   H2O + ATP ⇌ H(+) + diphosphate(3-) + AMP  (intracellular)
   Genes: mazG

66. 2'-Deoxyinosine-5'-triphosphate pyrophosphohydrolase (MNXR55792_i), EC 3.6.1.-, 3.6.1.19
   dITP + H2O ⇌ H(+) + diphosphate(3-) + dIMP  (intracellular)
   Genes: AHA_RS04265

67. GTP diphosphate-lyase (cyclizing; 3',5'-cyclic-GMP-forming) (MNXR2843_i), EC 4.6.1.1, 4.6.1.2
   diphosphate(3-) + 3',5'-cyclic GMP(1-) ⇌ GTP  (intracellular)
   Genes: AHA_RS02360 or cyaB or AHA_RS19050

68. 1-(5'-Phosphoribosyl)-5-amino-4-imidazolecarboxamide:pyrophosphate phosphoribosyltransferase (MNXR54985_i), EC 2.4.2.7
   5-phosphoribosyl diphosphate + 5-amino-4-imidazolecarboxyamide ⇌ diphosphate(3-) + 5-amino-1-(5-phospho-D-ribosyl)imidazole-4-carboxamide(2-)  (intracellular)
   Genes: apt

69. 1-(5'-Phosphoribosyl)-5-amino-4-(N-succinocarboxamide)-imidazole AMP-lyase (MNXR515_i), EC 4.3.2.2
   (2S)-2-[5-amino-1-(5-O-phosphonato-beta-D-ribosyl)imidazole-4-carboxamido]succinate ⇌ 5-amino-1-(5-phospho-D-ribosyl)imidazole-4-carboxamide(2-) + fumarate(2-)  (intracellular)
   Genes: purB

70. hypoxanthine:NAD+ oxidoreductase (MNXR3054_i), EC 1.1.1.204, 1.17.1.4
   H2O + hypoxanthine + NAD(+) ⇌ H(+) + NADH(2-) + 9H-xanthine  (intracellular)
   Genes: xdhA or xdhB or xdhC

71. xanthine:NAD+ oxidoreductase (MNXR5348_i), EC 1.1.1.204, 1.17.1.4
   H(+) + NADH(2-) + 7,9-dihydro-1H-purine-2,6,8(3H)-trione ⇌ 9H-xanthine + H2O + NAD(+)  (intracellular)
   Genes: xdhA or xdhB or xdhC

72. Hypoxanthine:oxygen oxidoreductase (MNXR5351_i), EC 1.17.1.4, 1.17.3.2, 1.2.3.11
   H2O + hypoxanthine + dioxygen ⇌ 9H-xanthine + hydrogen peroxide  (intracellular)
   Genes: xdhA or xdhB or xdhC

73. Xanthine:oxygen oxidoreductase (MNXR5352_i), EC 1.17.3.2
   hydrogen peroxide + 7,9-dihydro-1H-purine-2,6,8(3H)-trione ⇌ 9H-xanthine + H2O + dioxygen  (intracellular)
   Genes: xdhA or xdhB or xdhC

74. inosine:phosphate alpha-D-ribosyltransferase (MNXR4526_i), EC 2.4.2.1, 2.4.2.15, 2.4.2.44
   hypoxanthine + alpha-D-ribose 1-phosphate(2-) ⇌ inosine + phosphate  (intracellular)
   Genes: deoD or deoD

75. Deoxyadenosine:orthophosphate ribosyltransferase (MNXR4523_i), EC 2.4.2.1, 2.4.2.4
   adenine + 2-deoxy-alpha-D-ribose 1-phosphate(2-) ⇌ 2'-deoxyadenosine + phosphate  (intracellular)
   Genes: deoD or deoD

76. ATP:deoxyadenosine 5'-phosphotransferase (MNXR1405_i), EC 2.7.1.74, 2.7.1.76
   H(+) + dAMP + ADP ⇌ ATP + 2'-deoxyadenosine  (intracellular)
   Genes: surE or AHA_RS05070 or AHA_RS09665 or yfbR or AHA_RS15970

77. ATP:GDP phosphotransferase (MNXR55757_i), EC 2.7.4.6, 2.7.4.8
   H(+) + GTP + ADP ⇌ ATP + GDP(2-)  (intracellular)
   Genes: ndk or pyk or pyk or pykF

78. ATP:D-ribose-5-phosphate diphosphotransferase (MNXR55861_i), EC 2.7.6.1
   H(+) + AMP + 5-phosphoribosyl diphosphate ⇌ ATP + D-ribose 5-phosphate  (intracellular)
   Genes: AHA_RS15965

79. D-Ribose 1,5-phosphomutase (MNXR55844_i), EC 5.4.2.2, 5.4.2.7
   alpha-D-ribose 1-phosphate(2-) ⇌ D-ribose 5-phosphate  (intracellular)
   Genes: AHA_RS18630 or pgm

80. ADP-ribose ribophosphohydrolase (MNXR54983_i), EC 3.6.1.-, 3.6.1.13, 3.6.1.21, 3.6.1.53
   H2O + ADP-D-ribose ⇌ 2 H(+) + AMP + D-ribose 5-phosphate  (intracellular)
   Genes: nudF or nudE

81. 1-(5-Phosphoribosyl)-5-amino-4-carboxyimidazole:L-aspartate ligase (ADP-forming) (MNXR4425_i), EC 6.3.2.6
   H(+) + (2S)-2-[5-amino-1-(5-O-phosphonato-beta-D-ribosyl)imidazole-4-carboxamido]succinate + ADP + phosphate ⇌ ATP + L-aspartate(1-) + 5-amino-1-(5-phosphonato-D-ribosyl)imidazole-4-carboxylate  (intracellular)
   Genes: AHA_RS04520

82. 5-carboxyamino-1-(5-phospho-D-ribosyl)imidazole carboxymutase (MNXR591_i), EC 5.4.99.18
   5-amino-1-(5-phosphonato-D-ribosyl)imidazole-4-carboxylate ⇌ 5-carboxylatoamino-1-(5-O-phosphonato-D-ribosyl)imidazole(3-)  (intracellular)
   Genes: purE or purE

83. ATP:ADP phosphatransferase (MNXR883_i), EC 2.4.2.12, 2.7.4.6, 3.6.4.10
   ATP + ADP ⇌ ATP + ADP  (intracellular)
   Genes: ndk or pyk or pyk or pykF

84. ATP:AMP phosphotransferase (MNXR479_i), EC 2.7.4.3
   AMP + ATP ⇌ 2 ADP  (intracellular)
   Genes: adk

85. ATP:IDP phosphotransferase (MNXR55766_i), EC 2.7.4.6
   H(+) + ATP + IDP ⇌ ITP(3-) + ADP  (intracellular)
   Genes: ndk

86. guanosine 3'-diphosphate 5'-triphosphate 5'-phosphohydrolase (MNXR55609_i), EC 3.6.1.11, 3.6.1.40
   2 H(+) + guanosine 3',5'-bis(diphosphate) + phosphate ⇌ H(+) + guanosine 3'-diphosphate 5'-triphosphate + H2O  (intracellular)
   Genes: gppA or ppx

87. ATP:GTP 3'-diphosphotransferase (MNXR55610_i), EC 2.7.6.5
   H(+) + AMP + guanosine 3'-diphosphate 5'-triphosphate ⇌ ATP + GTP  (intracellular)
   Genes: relA

88. P1,P4-bis(5'-adenosyl)-tetraphosphate nucleotidebisphosphohydrolase (MNXR734_i), EC 3.6.1.41
   2 H(+) + 2 ADP ⇌ P(1),P(4)-bis(5'-adenosyl) tetraphosphate(4-) + H2O  (intracellular)
   Genes: AHA_RS04725

89. 2',3'-Cyclic GMP 3'-nucleotidohydrolase (MNXR37_i), EC 3.1.4.16
   H2O + 2',3'-cyclic GMP ⇌ H(+) + 3'-GMP  (intracellular)
   Genes: AHA_RS02800

90. 2',3'-Cyclic AMP 3'-nucleotidohydrolase (MNXR36_i), EC 3.1.4.16
   H2O + 2',3'-cyclic AMP ⇌ H(+) + 3'-AMP  (intracellular)
   Genes: AHA_RS02800

91. ATP phosphohydrolase (MNXR892_i), EC 3.6.3.6
   H2O + ATP ⇌ H(+) + ADP + phosphate  (intracellular)
   Genes: mazG

92. ATP:dIDP phosphotransferase (MNXR55758_i), EC 2.7.4.6
   dIDP + ATP ⇌ dITP + ADP  (intracellular)
   Genes: ndk

93. ATP:adenosine 5'-phosphotransferase (MNXR486_i), EC 2.7.1.20, 2.7.1.74
   H(+) + AMP + ADP ⇌ adenosine + ATP  (intracellular)
   Genes: surE or AHA_RS05070 or AHA_RS09665 or yfbR or AHA_RS15970

94. Adenosine 5'-monophosphate phosphohydrolase (MNXR3880_i), EC 3.1.3.1, 3.1.3.2, 3.1.3.31, 3.1.3.5, 3.1.3.6, 3.6.1.11, 3.6.1.5, 3.6.1.9
   adenosine + phosphate ⇌ AMP + H2O  (intracellular)
   Genes: surE or AHA_RS05070 or AHA_RS09665 or yfbR or AHA_RS15970

95. Adenosine:phosphate alpha-D-ribosyltransferase (MNXR4522_i), EC 2.4.2.1, 2.4.2.28
   adenosine + phosphate ⇌ adenine + alpha-D-ribose 1-phosphate(2-)  (intracellular)
   Genes: deoD or deoD

96. Adenosine ribohydrolase (MNXR56080_i), EC 3.2.2.1, 3.2.2.7, 3.2.2.8
   H2O + adenosine ⇌ adenine + beta-D-ribose  (intracellular)
   Genes: deoD or deoD

Genes: pyk, pykF, ndk, ppsA, AHA_RS15965, AHA_RS18630, pgm, AHA_RS04395, nrdA, nrdB, purF, purD, purT, purN, purH, AHA_RS08070, purM, purB, AHA_RS04520, pnp, AHA_RS02360, cyaB, AHA_RS19050, rpoZ, AHA_RS01655, rpoC, rpoB, nrdD, dnaN, polA, dnaE, dnaQ, AHA_RS10430, dnaX, holB, holA, AHA_RS18705, adk, AHA_RS15750, surE, AHA_RS05070, AHA_RS09665, yfbR, AHA_RS15970, apt, add, AHA_RS13400, deoD, xapA, AHA_RS12555, AHA_RS16320, guaB, guaA, hpt, gpt, gmk, guaD, spoT, gppA, ppx, relA, AHA_RS04725, cysN, cysD, cysC, AHA_RS20995, cysQ, xdhA, xdhB, xdhC, purL, mazG, AHA_RS04265, AHA_RS02800, dgt, nudF, nudE, arcC, AHA_RS00335, purE